One subsystem of EMBL GEMs Mycoplasma canadense HAZ360 1, a genome-scale metabolic model of Mycoplasma canadense HAZ360 1: 3 reactions.
The model file names no subsystems; reactions are grouped by the subsystem or pathway that their identifiers have in BiGG, VMH, KEGG or MetaCyc, so a group may be only a fragment of its pathway.

1. FAO10
   ATP + 9 CoA + 7 FAD + 8 H2O + 8 NAD+ + Octadecenoate (n-C18:1) -> 9 Acetyl-CoA + AMP + 7 FADH2 + 8 H+ + 8 NADH + Diphosphate  (cytosol)

2. FAO11
   ATP + 8 CoA + 6 FAD + 7 H2O + Hexadecenoate (n-C16:1) + 7 NAD+ -> 8 Acetyl-CoA + AMP + 6 FADH2 + 7 H+ + 7 NADH + Diphosphate  (cytosol)

3. Fatty acid oxidation (octadecanoate)
   ATP + 9 CoA + 8 FAD + 8 H2O + 8 NAD+ + Octadecanoate (n-C18:0) -> 9 Acetyl-CoA + AMP + 8 FADH2 + 8 H+ + 8 NADH + Diphosphate  (cytosol)

Subsystem: Fatty Acid Metabolism